One subsystem of 41276.4 (emmamglass/ProbioticsAndWomensHealth), a genome-scale metabolic model of Brevundimonas vesicularis: 12 reactions and 15 genes.
The model file names no subsystems; reactions are grouped by the subsystem or pathway that their identifiers have in BiGG, VMH, KEGG or MetaCyc, so a group may be only a fragment of its pathway.
Gene identifiers with a prefix, such as agg:C1N71_13010, appear to be sequence matches in KEGG and can belong to other species.

1. N-Succinyl-LL-2,6-diaminoheptanedioate amidohydrolase, EC 3.5.1.18
   N-Succinyl-L-2,6-diaminopimelate + H2O <-> LL-2,6-Diaminopimelate + Succinate  (cytosol)
   Genes: agg:C1N71_13010 or bvc:CEP68_05815

2. Ll-Dap Aminotransferase, EC 2.6.1.83
   2-Oxoglutarate + LL-2,6-Diaminopimelate -> H2O + L-Glutamate + H+ + tetrahydrodipicolinate  (cytosol)
   Genes: tfr:BR63_18295

3. 2-Aminoadipic Aminotransferase, EC 2.6.1.39
   L-2-Aminoadipate + 2-Oxoglutarate <-> L-Glutamate + 2-Oxoadipate  (cytosol)
   Genes: sti:Sthe_2225

4. N-Succinyl-L-2,6-Diaminoheptanedioate:2-Oxoglutarate Amino-Transferase, EC 2.6.1.17
   2-Oxoglutarate + N-Succinyl-L-2,6-diaminopimelate <-> L-Glutamate + N-Succinyl-L-2-amino-6-oxopimelate  (cytosol)
   Genes: bvc:CEP68_05770

5. Succinyl-Coa:2,3,4,5-Tetrahydropyridine-2,6-Dicarboxylate N-Succinyltransferase, EC 2.3.1.117
   tetrahydrodipicolinate + H2O + Succinyl-CoA <-> N-Succinyl-L-2-amino-6-oxopimelate + CoA  (cytosol)
   Genes: bvc:CEP68_07715

6. (S)-2,3,4,5-tetrahydropyridine-2,6-dicarboxylate:NAD(P)+ oxidoreductase, EC 1.3.1.26
   NAD + tetrahydrodipicolinate <-> Dihydrodipicolinate + NADH + H+  (cytosol)
   Genes: bvc:CEP68_08425

7. (S)-2,3,4,5-tetrahydropyridine-2,6-dicarboxylate:NAD(P)+ oxidoreductase, EC 1.3.1.26
   NADP + tetrahydrodipicolinate <-> NADPH + H+ + Dihydrodipicolinate  (cytosol)
   Genes: bvc:CEP68_08425

8. DAPE, EC 5.1.1.7
   LL-2,6-Diaminopimelate <-> meso-2,6-Diaminopimelate  (cytosol)
   Genes: bvc:CEP68_08060

9. Udp-N-Acetylmuramoyl-L-Alanyl-D-Glutamate:(L)-Meso-2,6-Diaminoheptanedioate Gamma-Ligase (Adp-Forming), EC 6.3.2.13
   meso-2,6-Diaminopimelate + UDP-N-acetylmuramoyl-L-alanyl-D-glutamate + ATP -> UDP-N-acetylmuramoyl-L-alanyl-D-gamma-glutamyl-meso-2-6-diaminopimelate + ADP + Phosphate + H+  (cytosol)
   Genes: bvc:CEP68_03590

10. UDP-N-acetylmuramoyl-L-alanyl-D-glutamyl-meso-2,6-diaminopimeloyl-D-alanyl-D-alanine synthetase, EC 6.3.2.10, 6.3.2.15
   Ala-Ala + UDP-N-acetylmuramoyl-L-alanyl-D-gamma-glutamyl-meso-2-6-diaminopimelate + ATP <-> UDP-N-acetylmuramoyl-L-alanyl-D-glutamyl-6-carboxy-L-lysyl-D-alanyl- D-alanine + ADP + Phosphate + H+  (cytosol)
   Genes: hmo:HM1_1592 or net:Neut_0908 or bvc:CEP68_03585 or halk:CUU95_12670

11. DAP-decarboxylase, EC 4.1.1.20
   H+ + meso-2,6-Diaminopimelate -> L-Lysine + CO2  (cytosol)
   Genes: bvc:CEP68_06695

12. N6-(L-1,3-Dicarboxypropyl)-L-Lysine:Nad+ Oxidoreductase (L-Lysine-Forming), EC 1.5.1.7
   Saccharopine + H2O + NAD <-> NADH + 2-Oxoglutarate + L-Lysine + H+  (cytosol)
   Genes: bvc:CEP68_10120

Subsystem: Lysine biosynthesis